One subsystem of Roseibacterium-elongatum (paromita98/RECONSTRUCTION-OF-GENOME-SCALE-METABOLIC-MODEL), a genome-scale metabolic model of Roseicyclus elongatus: 5 reactions and 3 genes.

- Adenylosuccinate ⇌ AMP + Fumarate in the cytosol. N6-(1,2-dicarboxyethyl)AMP AMP-lyase (fumarate-forming) (EC 4.3.2.2), encoded by NZ_CP004372_1_3155580_3156869.
- SAICAR ⇌ H+ + Fumarate + AICAR in the cytosol. 1-(5'-Phosphoribosyl)-5-amino-4-(N-succinocarboxamide)-imidazole AMP-lyase (EC 4.3.2.2), encoded by NZ_CP004372_1_3155580_3156869.
- 10-Formyltetrahydrofolate + AICAR ⇌ Tetrahydrofolate + FAICAR in the cytosol. 10-Formyltetrahydrofolate:5'-phosphoribosyl-5-amino-4-imidazolecarboxamide formyltransferase (EC 2.1.2.3), encoded by NZ_CP004372_1_796023_797597.
- H2O + IMP ⇌ FAICAR in the cytosol. IMP 1,2-hydrolase (decyclizing) (EC 3.5.4.10), encoded by NZ_CP004372_1_796023_797597.
- ATP + L-Aspartate + 5'-Phosphoribosyl-4-carboxy-5-aminoimidazole → Phosphate + H+ + ADP + SAICAR in the cytosol. 1-(5-Phosphoribosyl)-5-amino-4-carboxyimidazole:L-aspartate ligase (ADP-forming) (EC 6.3.2.6), encoded by NZ_CP004372_1_2467391_2468113.

Genes: NZ_CP004372_1_3155580_3156869, NZ_CP004372_1_796023_797597, NZ_CP004372_1_2467391_2468113

Subsystem: inosine-5'-phosphate biosynthesis II